One subsystem of Path2Models BMID000000142020, a genome-scale metabolic model of Taylorella equigenitalis (strain MCE9): 19 reactions and 34 genes.
The model assigns no subsystems; reactions are grouped by the KEGG pathway of their KEGG reaction, so a group may be only a fragment of its pathway. Arrows are two-way because the pipeline did not curate directions.

1. Succinate:CoA ligase (ADP-forming), EC 6.2.1.4, 6.2.1.5
   ADP + phosphate + succinyl-CoA(5-) <=> CoA + succinate(2-) + ATP  (intracellular)
   Genes: TEQUI_1545 or TEQUI_1546

2. Succinate:(acceptor) oxidoreductase, EC 1.3.5.1, 1.3.99.1
   H(+) + succinate(2-) + FAD <=> H(+) + FADH2 + fumarate(2-)  (intracellular)
   Genes: TEQUI_1586 or TEQUI_1587 or TEQUI_1588 or TEQUI_1589

3. (S)-malate hydro-lyase (fumarate-forming), EC 4.2.1.2
   H2O + fumarate(2-) <=> (S)-malate  (intracellular)
   Genes: TEQUI_1028 or MetaCyc_GHXS_1028_MONOMER

4. (S)-malate:NAD+ oxidoreductase, EC 1.1.1.299, 1.1.1.37, 1.1.1.38
   H(+) + NADH(2-) + oxaloacetate <=> NAD(+) + (S)-malate  (intracellular)
   Genes: TEQUI_1590 or MetaCyc_GHXS_1590_MONOMER

5. succinyl-CoA:malate CoA-transferase, EC 2.8.3.-
   succinyl-CoA(5-) + (S)-malate <=> (S)-malyl-CoA + succinate(2-)  (intracellular)
   Genes: TEQUI_1545 or TEQUI_1546

6. 5-methyltetrahydrofolate:NAD+ oxidoreductase, EC 1.5.1.20
   H(+) + NADH(2-) + (6R)-5,10-methylenetetrahydrofolate <=> 5-methyltetrahydrofolate(2-) + NAD(+)  (intracellular)

7. isocitrate hydro-lyase (cis-aconitate-forming), EC 4.2.1.3
   H2O + cis-aconitate(3-) <=> isocitrate(3-)  (intracellular)
   Genes: TEQUI_1215

8. Isocitrate:NADP+ oxidoreductase (decarboxylating), EC 1.1.1.42
   CO(2) + 2-oxoglutarate + NADPH <=> NADP(+) + isocitrate(3-)  (intracellular)
   Genes: TEQUI_1024

9. 5,10-methylenetetrahydrofolate:NADP+ oxidoreductase, EC 1.5.1.5
   (6R)-5,10-methylenetetrahydrofolate + NADP(+) <=> (6R)-5,10-methenyltetrahydrofolate + NADPH  (intracellular)
   Genes: TEQUI_1384 or MetaCyc_GHXS_1384_MONOMER

10. 5,10-Methenyltetrahydrofolate 5-hydrolase (decyclizing), EC 3.5.4.9, 6.3.4.3
   H2O + (6R)-5,10-methenyltetrahydrofolate <=> H(+) + 10-formyltetrahydrofolate(2-)  (intracellular)
   Genes: TEQUI_1384 or MetaCyc_GHXS_1384_MONOMER

11. Formate:tetrahydrofolate ligase (ADP-forming), EC 3.5.4.9, 6.3.4.3
   ATP + formate + (6S)-5,6,7,8-tetrahydrofolate <=> 10-formyltetrahydrofolate(2-) + ADP + phosphate  (intracellular)
   Genes: TEQUI_0050 or TEQUI_0277 or MetaCyc_GHXS_1384_MONOMER

12. citrate hydro-lyase (cis-aconitate-forming), EC 4.2.1.3, 4.2.1.4
   H2O + cis-aconitate(3-) <=> citrate  (intracellular)
   Genes: TEQUI_1215 or MetaCyc_GHXS_1215_MONOMER

13. acetyl-CoA:oxaloacetate C-acetyltransferase [(pro-S)-carboxymethyl-forming, ADP-phosphorylating], EC 2.3.3.8, 4.1.3.6
   CoA + citrate + ATP <=> acetyl-CoA(4-) + oxaloacetate + ADP + phosphate  (intracellular)
   Genes: TEQUI_1584 or TEQUI_0589

14. Acetate:CoA ligase (AMP-forming), EC 6.2.1.1
   diphosphate(3-) + AMP + acetyl-CoA(4-) <=> CoA + acetate + ATP  (intracellular)
   Genes: TEQUI_1181 or MetaCyc_GHXS_1181_MONOMER

15. Acetyl-CoA:carbon-dioxide ligase (ADP-forming), EC 6.4.1.2
   H(+) + malonyl-CoA(5-) + ADP + phosphate <=> acetyl-CoA(4-) + ATP + bicarbonate  (intracellular)
   Genes: TEQUI_0408 or TEQUI_0409 or TEQUI_1087 or TEQUI_1199

16. pyruvate:ferredoxin 2-oxidoreductase (CoA-acetylating), EC 1.2.7.-, 1.2.7.1
   H(+) + CO(2) + reduced ferredoxin + acetyl-CoA(4-) <=> CoA + oxidized ferredoxin + pyruvate  (intracellular)
   Genes: TEQUI_1311 or TEQUI_1387 or TEQUI_1388 or TEQUI_1389

17. 2-oxoglutarate:ferredoxin oxidoreductase (decarboxylating), EC 1.2.7.3
   2 H(+) + CO(2) + 2 reduced ferredoxin + succinyl-CoA(5-) <=> CoA + 2 oxidized ferredoxin + 2-oxoglutarate  (intracellular)
   Genes: TEQUI_1309 or TEQUI_1310 or TEQUI_1311 or TEQUI_1389

18. ATP:pyruvate,water phosphotransferase, EC 2.7.9.2
   H2O + pyruvate + ATP <=> 2 H(+) + AMP + phosphoenolpyruvate + phosphate  (intracellular)
   Genes: TEQUI_1418 or MetaCyc_GHXS_1418_MONOMER

19. (3S)-citramalyl-CoA hydro-lyase (mesaconyl-C4-CoA-forming)
   (3S)-citramalyl-CoA(5-) <=> mesaconyl-C4-CoA + H2O  (intracellular)
   Genes: TEQUI_0591

Subsystem: Carbon fixation pathways in prokaryotes